Reactions with no subsystem in an organism or community that the file does not name
Subsystem of GCF_012317185.1 (pascalaldo/bigg_models_data), a genome-scale metabolic model of an organism or community that the file does not name. It holds 196 reactions and 8 genes.

- AMP + H2O => IMP + Ammonia in the cytosol. AMP deaminase, encoded by CLOINNGCF_012317185_20385.
- Chorismate + Ammonia => Anthranilate + H2O + Pyruvate in the cytosol. Anthranilate synthase (NH3), encoded by CLOINNGCF_012317185_19280.
- 2 H+ + Pyruvate + Thiamine diphosphate => 2-(alpha-Hydroxyethyl)thiamine diphosphate + CO2 in the cytosol. Pyruvate acetaldehydetransferase (decarboxylating), encoded by CLOINNGCF_012317185_11350.
- 2-(alpha-Hydroxyethyl)thiamine diphosphate + 2-Oxobutanoate => (S)-2-Aceto-2-hydroxybutanoate + H+ + Thiamine diphosphate in the cytosol. 2-aceto-2-hydroxybutanoate synthase, encoded by CLOINNGCF_012317185_11350.
- 0.000223 10-Formyltetrahydrofolate + 0.513689 L-Alanine + 0.000223 S-Adenosyl-L-methionine + 0.295792 L-Arginine + 0.241055 L-Asparagine + 0.241055 L-Aspartate + 54.1248 ATP + 0.005205 Calcium + 0.005205 Chloride + 0.000576 CoA + 0.0001 Co2+ + 0.133508 CTP + 0.000709 Copper + 0.09158 L-Cysteine + 0.026166 DATP + 0.027017 DCTP + 0.027017 DGTP + 0.026166 DTTP + 0.000223 FAD + 0.006715 Fe2+ + 0.007808 Iron (Fe3+) + 0.26316 L-Glutamine + 0.26316 L-Glutamate + 0.612638 Glycine + 0.215096 GTP + 48.6015 H2O + 0.094738 L-Histidine + 0.290529 L-Isoleucine + 0.195193 Potassium + 0.450531 L-Leucine + 0.343161 L-Lysine + 0.153686 L-Methionine + 0.008675 Magnesium + 0.000223 5,10-Methylenetetrahydrofolate + 0.000691 Manganese + 0.0001 Menaquinol 8 + 0.001831 NAD+ + 0.000447 NADP+ + 0.185265 L-Phenylalanine + 0.221055 L-Proline + 0.000223 Pyridoxal 5'-phosphate + 0.000223 Riboflavin C17H20N4O6 + 0.215792 L-Serine + 0.004338 Sulfate + 0.000223 5,6,7,8-Tetrahydrofolate + 0.000223 Thiamine diphosphate + 0.253687 L-Threonine + 0.056843 L-Tryptophan + 0.137896 L-Tyrosine + 0.1 Undecaprenyl-diphospho-N-acetylmuramoyl-(N-acetylglucosamine)-L-ala-D-glu-meso-2,6-diaminopimeloyl-D-ala-D-ala + 0.144104 UTP + 0.423162 L-Valine + 0.000341 Zinc => 53.95 ADP + 53.95 H+ + 53.9457 Phosphate + 0.773903 Diphosphate in the cytosol. Biomass reaction, no gene assigned.
- 2-(alpha-Hydroxyethyl)thiamine diphosphate + Pyruvate => (S)-2-Acetolactate + H+ + Thiamine diphosphate in the cytosol. Acetolactate synthase, encoded by CLOINNGCF_012317185_11350.
- ATP + Ammonia + UTP => ADP + CTP + H+ + Phosphate in the cytosol. CTP synthase (NH3), encoded by CLOINNGCF_012317185_10445.
- 1,4-Dihydroxy-2-naphthoate + NAD+ + All-trans-Octaprenyl diphosphate => 2-Demethylmenaquinone 8 + CO2 + NADH + Diphosphate in the cytosol. 1 4 dihydroxy 2 naphthoate octaprenyltransferase, no gene assigned.
- D-Galactose <=> Alpha D galactose in the cytosol. Aldose 1 epimerase, no gene assigned.
- Alpha D galactose + ATP => ADP + Alpha-D-Galactose 1-phosphate + H+ in the cytosol. Galactokinase, encoded by CLOINNGCF_012317185_18170.
- ATP + L-Glutamate + Ammonia => ADP + L-Glutamine + Phosphate in the cytosol. Glutamine synthetase, encoded by CLOINNGCF_012317185_09495.
- H+ + Bicarbonate <=> Carbonic acid in the cytosol. Carboxylic acid dissociation, spontaneous (no gene).
- H2O + 4 Porphobilinogen => 4 H+ + Hydroxymethylbilane + 4 Ammonia in the cytosol. Hydroxymethylbilane synthase, no gene assigned.
- H+ + NADH + O2 => Hydrogen peroxide + NAD+ in the cytosol. NADH oxidase (EC 1.6.3.1, 1.6.3.3), encoded by CLOINNGCF_012317185_02555 and CLOINNGCF_012317185_02560.
- 2-Aminoethylphosphonate <=> in the extracellular space. EX_2ameph_e, no gene assigned.
- 2 Hydroxymethyl phenol <=> in the extracellular space. 2  Hydroxymethyl phenol exchange, no gene assigned.
- 2-Phosphoglycolate <=> in the extracellular space. 2 Phosphoglycolate exchange, no gene assigned.
- 4-Aminobutanoate <=> in the extracellular space. 4-Aminobutanoate exchange, no gene assigned.
- 4-Amino-5-hydroxymethyl-2-methylpyrimidine <=> in the extracellular space. 4-Amino-5-hydroxymethyl-2-methylpyrimidin e exchange, no gene assigned.
- 4-Hydroxy-benzyl alcohol <=> in the extracellular space. 4-Hydroxy-benzyl alcohol exchange, no gene assigned.
- 5-Methylthio-5-deoxy-D-ribulose 1-phosphate <=> in the extracellular space. EX_5mdru1p_e, no gene assigned.
- L-alanine-L-glutamate <=> in the extracellular space. L-alanine-L-glutamate exchange, no gene assigned.
- 3 Hydroxy 4Z decenic acid <=> in the extracellular space. R  3 Hydroxy 4Z decenic acid exchange, no gene assigned.
- L Arabinitol <=> in the extracellular space. L Arabinitol exchange, no gene assigned.
- L Arabinitol <=> in the extracellular space. L Arabinitol exchange, no gene assigned.
- Acetaldehyde <=> in the extracellular space. Acetaldehyde exchange, no gene assigned.
- N-Acetyl-D-glucosamine <=> in the extracellular space. N-Acetyl-D-glucosamine exchange, no gene assigned.
- N-Acetyl-D-mannosamine <=> in the extracellular space. N-Acetyl-D-mannosamine exchange, no gene assigned.
- R Acetoin <=> in the extracellular space. EX actn R LPAREN e RPAREN, no gene assigned.
- Adenine <=> in the extracellular space. Adenine exchange, no gene assigned.
- Ala L asp L <=> in the extracellular space. Ala L asp L exchange, no gene assigned.
- Ala L glu L <=> in the extracellular space. Ala L glu L exchange, no gene assigned.
- Ala-L-Thr-L <=> in the extracellular space. EX_ala_L_thr__L_e, no gene assigned.
- D-Alanine <=> in the extracellular space. D-Alanine exchange, no gene assigned.
- L-Alanine <=> in the extracellular space. L-Alanine exchange, no gene assigned.
- Ala-Gln <=> in the extracellular space. Ala-gln exchange, no gene assigned.
- Ala-His <=> in the extracellular space. Ala-His exchange, no gene assigned.
- Ala-Leu <=> in the extracellular space. Ala-leu exchange, no gene assigned.
- D-Alanyl-D-alanine <=> in the extracellular space. D-Alanyl-D-alanine exchange, no gene assigned.
- L-alanylglycine <=> in the extracellular space. L-alanylglycine exchange, no gene assigned.
- N-Acetyl-D-glucosamine(anhydrous)N-Acetylmuramic acid <=> in the extracellular space. N-Acetyl-D-glucosamine(anhydrous)N-Acetylmuramic acid exchange, no gene assigned.
- L-Arabinose <=> in the extracellular space. L-Arabinose exchange, no gene assigned.
- Arbutin <=> in the extracellular space. Arbutin exchange, no gene assigned.
- L-Arginine <=> in the extracellular space. L-Arginine exchange, no gene assigned.
- L-Ascorbate <=> in the extracellular space. L-Ascorbate exchange, no gene assigned.
- L-Asparagine <=> in the extracellular space. L-Asparagine exchange, no gene assigned.
- D-Aspartate <=> in the extracellular space. D-Aspartate exchange, no gene assigned.
- L-Aspartate <=> in the extracellular space. L-Aspartate exchange, no gene assigned.
- Beta alanylL alanine <=> in the extracellular space. Beta alanyl L alanine exchange, no gene assigned.
- Beta alanyl beta alanine <=> in the extracellular space. Beta alanyl beta alanine exchange, no gene assigned.
- Beta alanylL glycine <=> in the extracellular space. Beta alanyl L glycine exchange, no gene assigned.
- Beta alanylL leucine <=> in the extracellular space. Beta alanyl L leucine exchange, no gene assigned.
- Beta Alaninamide <=> in the extracellular space. Beta Alaninamide exchange, no gene assigned.
- Biotin <=> in the extracellular space. Biotin exchange, no gene assigned.
- Butanesulfonate <=> in the extracellular space. Butanesulfonate exchange, no gene assigned.
- Benzoate <=> in the extracellular space. Benzoate exchange, no gene assigned.
- Calcium <=> in the extracellular space. Calcium exchange (EC 3.6.3.8), no gene assigned.
- L-Carnosine <=> in the extracellular space. Exchange reaction for carnosine, no gene assigned.
- Cellulose (n=4 repeating units) <=> in the extracellular space. Cellulose (n=4 repeating units) exchange, no gene assigned.
- Cellobiose <=> in the extracellular space. Cellobiose exchange, no gene assigned.
- Cys Gly <=> in the extracellular space. Cys-Gly exchange, no gene assigned.
- Choline <=> in the extracellular space. Choline exchange, no gene assigned.
- Choline sulfate <=> in the extracellular space. EX chols LPAREN e RPAREN, no gene assigned.
- Citrate <=> in the extracellular space. Citrate exchange, no gene assigned.
- Chloride <=> in the extracellular space. Chloride exchange, no gene assigned.
- Carboxymycobactin T (R=8 carbon, final carbon is carboxyl group) <=> in the extracellular space. Carboxymycobactin T  R8 carbon  final carbon is carboxyl group  exchange, no gene assigned.
- CO2 <=> in the extracellular space. CO2 exchange, no gene assigned.
- Carbon monoxide <=> in the extracellular space. EX co LPAREN e RPAREN, no gene assigned.
- Co2+ <=> in the extracellular space. Co2+ exchange, no gene assigned.
- Coprogen <=> in the extracellular space. Coprogen exchange, no gene assigned.
- Coprogen unloaded (no Fe(III)) <=> in the extracellular space. Coprogen unloaded (no Fe(III)) exchange, no gene assigned.
- Copper <=> in the extracellular space. Cu2+ exchange, no gene assigned.
- L-Cysteine <=> in the extracellular space. L-Cysteine exchange, no gene assigned.
- 2,3-dihydroxybenzoate <=> in the extracellular space. EX_d23hb_e, no gene assigned.
- Diacetylchitobiose <=> in the extracellular space. EX_dachi_e, no gene assigned.
- Deoxycytidine <=> in the extracellular space. Deoxycytidine exchange, no gene assigned.
- Deoxyribose <=> in the extracellular space. Deoxy D Ribose exchange, no gene assigned.
- FAD <=> in the extracellular space. Exchange of Flavin adenine dinucleotide oxidized, no gene assigned.
- Iron(III) chelated carboxymycobactin T (R=8 carbon, final carbon is carboxyl group) <=> in the extracellular space. Iron III  chelated carboxymycobactin T  R8 carbon  final carbon is carboxyl group  exchange, no gene assigned.
- Fe2+ <=> in the extracellular space. Fe2+ exchange, no gene assigned.
- Iron (Fe3+) <=> in the extracellular space. Fe3+ exchange, no gene assigned.
- Ferrypyoverdine P putida KT2440 specific <=> in the extracellular space. Ferrypyoverdine  P putida KT2440 specific  exchange, no gene assigned.
- FMN C17H19N4O9P <=> in the extracellular space. FMN exchange, no gene assigned.
- Folate <=> in the extracellular space. EX fol LPAREN e RPAREN, no gene assigned.
- D-Fructose <=> in the extracellular space. D-Fructose exchange, no gene assigned.
- L-fuculose <=> in the extracellular space. EX_fuc_e, no gene assigned.
- Beta D-Galactose <=> in the extracellular space. Beta D-Galactose exchange, no gene assigned.
- D-Galactose <=> in the extracellular space. D-Galactose exchange, no gene assigned.
- D Galactosamine C6H13NO5 <=> in the extracellular space. D Galactosamine exchange, no gene assigned.
- Galactitol <=> in the extracellular space. Galactitol exchange, no gene assigned.
- D-Glucosamine <=> in the extracellular space. D-Glucosamine exchange, no gene assigned.
- D-Glucose <=> in the extracellular space. D-Glucose exchange, no gene assigned.
- Alpha D-glucose <=> in the extracellular space. EX_glc__aD_e, no gene assigned.
- L-Glutamine <=> in the extracellular space. L-Glutamine exchange, no gene assigned.
- L-Glutamate <=> in the extracellular space. L-Glutamate exchange, no gene assigned.
- Gly asn L <=> in the extracellular space. Gly asn L exchange, no gene assigned.
- Gly asp L <=> in the extracellular space. Gly asp L exchange, no gene assigned.
- Gly-Cys <=> in the extracellular space. Gly-cys exchange, no gene assigned.
- Glycine <=> in the extracellular space. Glycine exchange, no gene assigned.
- Gly-Gln <=> in the extracellular space. EX_gly_gln_e, no gene assigned.
- Gly glu L <=> in the extracellular space. Gly glu L exchange, no gene assigned.
- Gly-Leu <=> in the extracellular space. EX_gly_leu_e, no gene assigned.
- Gly-Met <=> in the extracellular space. Gly-met exchange, no gene assigned.
- Gly-Phe <=> in the extracellular space. Gly-Phe exchange, no gene assigned.
- Gly pro L C7H12N2O3 <=> in the extracellular space. Gly pro L exchange, no gene assigned.
- Gly-Tyr <=> in the extracellular space. Gly-tyr exchange, no gene assigned.
- Glycine betaine <=> in the extracellular space. Glycine betaine exchange, no gene assigned.
- Glycerol 3-phosphate <=> in the extracellular space. Glycerol 3-phosphate exchange, no gene assigned.
- Glycine-glycine-glutamine tripeptide <=> in the extracellular space. EX_glyglygln_e, no gene assigned.
- Reduced glutathione <=> in the extracellular space. Reduced glutathione exchange, no gene assigned.
- Guanine <=> in the extracellular space. Guanine exchange, no gene assigned.
- Hydrogen <=> in the extracellular space. H2 exchange, no gene assigned.
- Hydrogen peroxide <=> in the extracellular space. Hydrogen peroxide exchange, no gene assigned.
- H2O <=> in the extracellular space. H2O exchange, no gene assigned.
- Hydrogen sulfide <=> in the extracellular space. Hydrogen sulfide exchange, no gene assigned.
- H+ <=> in the extracellular space. H+ exchange, no gene assigned.
- Hydroxylamine <=> in the extracellular space. EX_ham_e, no gene assigned.
- L-Histidine <=> in the extracellular space. L-Histidine exchange, no gene assigned.
- Hydroquinone <=> in the extracellular space. Hydroquinone exchange, no gene assigned.
- Hypoxanthine <=> in the extracellular space. Hypoxanthine exchange, no gene assigned.
- L-Isoleucine <=> in the extracellular space. L-Isoleucine exchange, no gene assigned.
- Myo-Inositol <=> in the extracellular space. Myo-Inositol exchange, no gene assigned.
- Iron bound extracellular staphyloferrin A <=> in the extracellular space. EX_istfrnA_e, no gene assigned.
- Iron bound extracellular staphyloferrin B <=> in the extracellular space. EX_istfrnB_e, no gene assigned.
- Potassium <=> in the extracellular space. K+ exchange, no gene assigned.
- L-Lactate <=> in the extracellular space. L-Lactate exchange, no gene assigned.
- Lactose <=> in the extracellular space. Lactose exchange, no gene assigned.
- L-Leucine <=> in the extracellular space. L-Leucine exchange, no gene assigned.
- L-Lysine <=> in the extracellular space. L-Lysine exchange, no gene assigned.
- Lysine-glutamine-glycine tripeptide <=> in the extracellular space. EX_lysglugly_e, no gene assigned.
- Alpha Methyl D glucoside <=> in the extracellular space. Alpha Methyl D glucoside exchange, no gene assigned.
- L-Malate <=> in the extracellular space. L-Malate exchange, no gene assigned.
- Maltose <=> in the extracellular space. Maltose exchange, no gene assigned.
- Maltoheptaose <=> in the extracellular space. EX malthp LPAREN e RPAREN, no gene assigned.
- Maltohexaose <=> in the extracellular space. Maltohexaose exchange, no gene assigned.
- Maltotriose <=> in the extracellular space. Maltotriose exchange, no gene assigned.
- D-Mannose <=> in the extracellular space. D-Mannose exchange, no gene assigned.
- 2(alpha-D-Mannosyl)-D-glycerate <=> in the extracellular space. 2(alpha-D-Mannosyl)-D-glycerate exchange, no gene assigned.
- Beta Methylglucoside <=> in the extracellular space. Beta Methylglucoside exchange, no gene assigned.
- Methanol <=> in the extracellular space. Methanol exchange, no gene assigned.
- Met L ala L C8H16N2O3S <=> in the extracellular space. Met L ala L exchange, no gene assigned.
- D-Methionine <=> in the extracellular space. D-Methionine exchange, no gene assigned.
- L-Methionine <=> in the extracellular space. L-Methionine exchange, no gene assigned.
- L Methionine S oxide <=> in the extracellular space. L Methionine S oxide exchange, no gene assigned.
- L-methionine-R-sulfoxide <=> in the extracellular space. L-methionine-R-sulfoxide exchange, no gene assigned.
- L-Methionine Sulfoxide <=> in the extracellular space. L-Methionine S-oxide exchange, no gene assigned.
- Magnesium <=> in the extracellular space. Mg exchange, no gene assigned.
- Manganese <=> in the extracellular space. Mn2+ exchange, no gene assigned.
- D-Mannitol <=> in the extracellular space. D-Mannitol exchange, no gene assigned.
- Methanesulfonate <=> in the extracellular space. Methanesulfonate exchange, no gene assigned.
- (2R,4S)-2-methyl-2,3,3,4-tetrahydroxytetrahydrofuran <=> in the extracellular space. (2R,4S)-2-methyl-2,3,3,4-tetrahydroxytetrahydrofuran exchange, no gene assigned.
- Ammonium <=> in the extracellular space. Ammonia exchange, no gene assigned.
- Nitrate <=> in the extracellular space. Nitrate exchange, no gene assigned.
- O2 <=> in the extracellular space. O2 exchange, no gene assigned.
- Octadecenoate (n-C18:1) <=> in the extracellular space. Octadecenoate (n-C18:1) exchange, no gene assigned.
- Ornithine <=> in the extracellular space. Ornithine exchange, no gene assigned.
- L-Phenylalanine <=> in the extracellular space. L-Phenylalanine exchange, no gene assigned.
- Protoheme <=> in the extracellular space. Protoheme exchange, no gene assigned.
- Phosphate <=> in the extracellular space. Phosphate exchange, no gene assigned.
- Propanoyl phosphate <=> in the extracellular space. Propanoyl phosphate exchange, no gene assigned.
- Phosphonate <=> in the extracellular space. EX_ppat_e, no gene assigned.
- L-Proline <=> in the extracellular space. L-Proline exchange, no gene assigned.
- L-Prolinylglycine <=> in the extracellular space. L-Prolinylglycine exchange, no gene assigned.
- Proline-histidine-glutamine tripeptide <=> in the extracellular space. EX_prohisglu_e, no gene assigned.
- Putrescine <=> in the extracellular space. Putrescine exchange, no gene assigned.
- Pyoverdine P putida specific <=> in the extracellular space. Pyoverdine  P putida specific  exchange, no gene assigned.
- Raffinose <=> in the extracellular space. Raffinose exchange, no gene assigned.
- D-Ribose <=> in the extracellular space. D-Ribose exchange, no gene assigned.
- Riboflavin C17H20N4O6 <=> in the extracellular space. Riboflavin exchange, no gene assigned.
- Sulfur <=> in the extracellular space. EX s LPAREN e RPAREN, no gene assigned.
- Salicin <=> in the extracellular space. Salicin exchange, no gene assigned.
- D-Sorbitol <=> in the extracellular space. D-Sorbitol exchange, no gene assigned.
- Selenate <=> in the extracellular space. Selenate exchange, no gene assigned.
- D-Serine <=> in the extracellular space. D-Serine exchange, no gene assigned.
- L-Serine <=> in the extracellular space. L-Serine exchange, no gene assigned.
- Serine-glutamine-glycine tripeptide <=> in the extracellular space. EX_serglugly_e, no gene assigned.
- Selenite <=> in the extracellular space. Selenite exchange, no gene assigned.
- Sulfate <=> in the extracellular space. Sulfate exchange, no gene assigned.
- Spermidine <=> in the extracellular space. Spermidine exchange, no gene assigned.
- Staphyloferrin A <=> in the extracellular space. EX_stfrnA_e, no gene assigned.
- Staphyloferrin B <=> in the extracellular space. EX_stfrnB_e, no gene assigned.
- Sucrose <=> in the extracellular space. Sucrose exchange, no gene assigned.
- Sulfoacetate <=> in the extracellular space. Sulfoacetate exchange, no gene assigned.
- Tagatose <=> in the extracellular space. EX_tgt_e, no gene assigned.
- Thiamin <=> in the extracellular space. Thiamin exchange, no gene assigned.
- L-Threonine <=> in the extracellular space. L-Threonine exchange, no gene assigned.
- Thymine <=> in the extracellular space. Thymine exchange, no gene assigned.
- Trimethylamine <=> in the extracellular space. EX_tmam_e, no gene assigned.
- Trehalose <=> in the extracellular space. Trehalose exchange, no gene assigned.
- L-Tryptophan <=> in the extracellular space. L-Tryptophan exchange, no gene assigned.
- L-Tyrosine <=> in the extracellular space. L-Tyrosine exchange, no gene assigned.
- Uracil <=> in the extracellular space. Uracil exchange, no gene assigned.
- L-Valine <=> in the extracellular space. L-Valine exchange, no gene assigned.
- Xanthine <=> in the extracellular space. Xanthine exchange, no gene assigned.
- D-Xylose <=> in the extracellular space. D-Xylose exchange, no gene assigned.
- Zinc <=> in the extracellular space. Zinc exchange, no gene assigned.